Path2Models BMID000000140234: Polyketide sugar unit biosynthesis
Organism: Variovorax paradoxus (strain S110)
4 reactions and 4 genes.
The model assigns no subsystems; reactions are grouped by the KEGG pathway of their KEGG reaction, so a group may be only a fragment of its pathway. Arrows are two-way because the pipeline did not curate directions.

reaction | equation | compartment | EC | gene rule | PMID
MNXR19172_i: dTDP-6-deoxy-L-talose:NADP+ 4-oxidoreductase | H(+) + dTDP-4-dehydro-6-deoxy-L-mannose(2-) + NADPH <-> NADP(+) + dTDP-6-deoxy-beta-L-mannose | intracellular | 1.1.1.133, 1.1.1.134 | Vapar_0753 | -
MNXR20325_i: dTDP-4-dehydro-6-deoxy-D-glucose 3,5-epimerase | dTDP-4-dehydro-6-deoxy-L-mannose(2-) <-> dTDP-4-dehydro-6-deoxy-alpha-D-glucose | intracellular | 5.1.3.13 | Vapar_0755 | -
MNXR5009_i: dTDPglucose 4,6-hydro-lyase | H2O + dTDP-4-dehydro-6-deoxy-alpha-D-glucose <-> dTDP-alpha-D-glucose | intracellular | 4.2.1.46 | Vapar_0752 | -
MNXR31449_i: dTTP:alpha-D-glucose-1-phosphate thymidylyltransferase | H(+) + diphosphate(3-) + dTDP-alpha-D-glucose <-> H(+) + dTTP(3-) + alpha-D-glucose 1-phosphate(2-) | intracellular | 2.7.7.24, 2.7.7.33 | Vapar_0754 | -

Genes: Vapar_0753, Vapar_0755, Vapar_0752, Vapar_0754